Folate metabolism in Lactobacillus nov ERR2221384
Subsystem of AGORA2 Lactobacillus nov ERR2221384, a genome-scale metabolic model of Lactobacillus nov ERR2221384, version 2.01. It holds 10 reactions and 6 genes.
Reactions are grouped by the subsystem they have in other AGORA2 strains.

- ATP + Dihydropteroate + L-glutamate -> ADP + 7,8-Dihydrofolate + H+ + phosphate in the cytoplasm. dihydrofolate synthase (EC 6.3.2.12), encoded by ERR2221384.contigs.RAST.CDS.996 and ERR2221384.contigs.RAST.CDS.996.
- 7,8-Dihydrofolate + NADP+ <-> Folate + NADPH in the cytoplasm. dihydrofolate reductase (EC 1.5.1.3), encoded by ERR2221384.contigs.RAST.CDS.2898.
- 7,8-Dihydrofolate + H+ + NADPH <-> NADP+ + 5,6,7,8-Tetrahydrofolate in the cytoplasm. Dihydrofolate Reductase (EC 1.5.1.3), encoded by ERR2221384.contigs.RAST.CDS.2898.
- ATP + L-glutamate + 5,6,7,8-Tetrahydrofolate -> ADP + H+ + phosphate + Tetrahydrofolyl-[Glu](2) in the cytoplasm. TetrahydrofolateL-glutamate gamma-ligase (ADP-forming) (EC 6.3.2.17), encoded by ERR2221384.contigs.RAST.CDS.996 and ERR2221384.contigs.RAST.CDS.996.
- ATP + Formate + 5,6,7,8-Tetrahydrofolate -> 10-Formyltetrahydrofolate + ADP + phosphate in the cytoplasm. Formate-Tetrahydrofolate Ligase (EC 6.3.2.17), encoded by ERR2221384.contigs.RAST.CDS.2832.
- 10-Formyltetrahydrofolate + ATP + 4 L-glutamate -> 10-formyltetrahydrofolate-[Glu](5) + ADP + 3 H2O + H+ + phosphate in the cytoplasm. Folylpolyglutamate Synthetase (10Fthf) (EC 6.3.2.17), encoded by ERR2221384.contigs.RAST.CDS.996 and ERR2221384.contigs.RAST.CDS.996.
- H2O + 5,10-Methenyltetrahydrofolate <-> 10-Formyltetrahydrofolate + H+ in the cytoplasm. Methenyltetrahydrofolate Cyclohydrolase (EC 3.5.4.9), encoded by ERR2221384.contigs.RAST.CDS.2832 or (ERR2221384.contigs.RAST.CDS.686 and ERR2221384.contigs.RAST.CDS.686).
- 5-formyltetrahydrofolate(2-) + ATP -> ADP + 5,10-Methenyltetrahydrofolate + phosphate in the cytoplasm. 5-Formethyltetrahydrofolate Cyclo-Ligase (EC 6.3.3.2), encoded by ERR2221384.contigs.RAST.CDS.527.
- 5,10-Methylenetetrahydrofolate + NADP+ <-> 5,10-Methenyltetrahydrofolate + NADPH in the cytoplasm. Methylenetetrahydrofolate Dehydrogenase (NADP) (EC 1.5.1.5), encoded by ERR2221384.contigs.RAST.CDS.686 and ERR2221384.contigs.RAST.CDS.686.
- 5-Methyltetrahydrofolate + NADP+ <-> 2 H+ + 5,10-Methylenetetrahydrofolate + NADPH in the cytoplasm. methylenetetrahydrofolate reductase NADPH2 (EC 1.5.1.20), encoded by ERR2221384.contigs.RAST.CDS.1288.

Genes: ERR2221384.contigs.RAST.CDS.2898, ERR2221384.contigs.RAST.CDS.996, ERR2221384.contigs.RAST.CDS.527, ERR2221384.contigs.RAST.CDS.2832, ERR2221384.contigs.RAST.CDS.1288, ERR2221384.contigs.RAST.CDS.686